# Riboflavin metabolism - Agrobacterium vitis VAR03-1
KEGG pathway avf00740
Organism: Agrobacterium vitis VAR03-1 (Prokaryotes > Bacteria > Alphaproteobacteria > Agrobacterium)
Projected from a reference pathway through KEGG orthologs, so not all of it need apply to this organism.
Only part of this genome's gene assignments is listed here.
Class: Metabolism > Metabolism of cofactors and vitamins

## Riboflavin biosynthesis, plants and bacteria, GTP => riboflavin/FMN/FAD (module M00125, partly present)
Step 1: GTP => 2,5-Diamino-6-(5-phospho-D-ribosylamino)pyrimidin-4(3H)-one. GTP + 4 H2O <=> Formate + 2,5-Diamino-6-(5-phospho-D-ribosylamino)pyrimidin-4(3H)-one + 2 Orthophosphate (R00425, EC 3.5.4.25). Catalysed by 3,4-dihydroxy 2-butanone 4-phosphate synthase / GTP cyclohydrolase II: ribA (RvVAR031_10990).
Step 2: 2,5-Diamino-6-(5-phospho-D-ribosylamino)pyrimidin-4(3H)-one => 5-Amino-6-(5'-phosphoribosylamino)uracil. 2,5-Diamino-6-(5-phospho-D-ribosylamino)pyrimidin-4(3H)-one + H2O <=> 5-Amino-6-(5'-phosphoribosylamino)uracil + Ammonia (R03459, EC 3.5.4.26). Catalysed by diaminohydroxyphosphoribosylaminopyrimidine deaminase / 5-amino-6-(5-phosphoribosylamino)uracil reductase: ribD (RvVAR031_15390).
Step 3: 5-Amino-6-(5'-phosphoribosylamino)uracil => 5-Amino-6-(5'-phospho-D-ribitylamino)uracil. 5-Amino-6-(5'-phospho-D-ribitylamino)uracil + NADP+ <=> 5-Amino-6-(5'-phosphoribosylamino)uracil + NADPH + H+ (R03458, EC 1.1.1.193). Catalysed by diaminohydroxyphosphoribosylaminopyrimidine deaminase / 5-amino-6-(5-phosphoribosylamino)uracil reductase: ribD.
Step 4: 5-Amino-6-(5'-phospho-D-ribitylamino)uracil => 5-Amino-6-(1-D-ribitylamino)uracil. Reaction R07280.
Step 5: New starting compound: D-Ribulose 5-phosphate => L-3,4-Dihydroxybutan-2-one 4-phosphate. D-Ribulose 5-phosphate <=> L-3,4-Dihydroxybutan-2-one 4-phosphate + Formate (R07281, EC 4.1.99.12). Catalysed by 3,4-dihydroxy 2-butanone 4-phosphate synthase / GTP cyclohydrolase II: ribA.
Step 6: 5-Amino-6-(1-D-ribitylamino)uracil + L-3,4-Dihydroxybutan-2-one 4-phosphate => 6,7-Dimethyl-8-(D-ribityl)lumazine. 5-Amino-6-(1-D-ribitylamino)uracil + L-3,4-Dihydroxybutan-2-one 4-phosphate <=> 6,7-Dimethyl-8-(D-ribityl)lumazine + 2 H2O + Orthophosphate (R04457, EC 2.5.1.78). Catalysed by 6,7-dimethyl-8-ribityllumazine synthase: ribH (RvVAR031_15440), ribH1 (RvVAR031_33030).
Step 7: 6,7-Dimethyl-8-(D-ribityl)lumazine => Riboflavin. 2 6,7-Dimethyl-8-(D-ribityl)lumazine <=> Riboflavin + 5-Amino-6-(1-D-ribitylamino)uracil (R00066, EC 2.5.1.9). Catalysed by riboflavin synthase: RvVAR031_15400.
Step 8: Riboflavin => FMN. ATP + Riboflavin <=> ADP + FMN (R00549, EC 2.7.1.26). Catalysed by riboflavin kinase / FMN adenylyltransferase: ribF (RvVAR031_33910).
Step 9: FMN => FAD. ATP + FMN <=> Diphosphate + FAD (R00161, EC 2.7.7.2). Catalysed by riboflavin kinase / FMN adenylyltransferase: ribF.

## Further reactions
- FMN => Riboflavin. FMN + H2O <=> Riboflavin + Orthophosphate (R00548, EC 3.1.3.2). Catalysed by 4-phytase / acid phosphatase: RvVAR031_08550.
- FMN => Reduced FMN. Reduced FMN + NAD+ <=> FMN + NADH + H+ (R05705, EC 1.5.1.36). Catalysed by flavin-dependent trigonelline monooxygenase, reductase component: RvVAR031_35190.
- Reduced FMN => Dimethylbenzimidazole. Reduced FMN + Oxygen <=> Dimethylbenzimidazole + D-Erythrose 4-phosphate + H2O (R09083, EC 1.13.11.79). Catalysed by 5,6-dimethylbenzimidazole synthase: bluB (RvVAR031_18280).
- Dimethylallyl phosphate + Reduced FMN => Prenylated FMNH2. Dimethylallyl phosphate + Reduced FMN <=> Prenylated FMNH2 + Orthophosphate (R11225, EC 2.5.1.129). Catalysed by flavin prenyltransferase: ubiX (RvVAR031_pl05100).
- FAD => FADH2. FADH2 + NAD+ <=> FAD + NADH + H+ (R09748, EC 1.5.1.36). Catalysed by flavin-dependent trigonelline monooxygenase, reductase component: RvVAR031_35190.
